One subsystem of KBase model GCF_000007825.1, a genome-scale metabolic model of Bacillus cereus ATCC 14579: 32 reactions and 33 genes.
The model file names no subsystems; reactions are grouped by the subsystem or pathway that their identifiers have in BiGG, VMH, KEGG or MetaCyc, so a group may be only a fragment of its pathway.

- NH3 + 2,5-Dioxopentanoate -> H2O + H+ + 1-Pyrroline-4-hydroxy-2-carboxylate in the cytosol. 1-Pyrroline-4-hydroxy-2-carboxylate aminohydrolase (decyclizing) (EC 3.5.4.22), encoded by BC2833.
- Acetyl-CoA + Spermidine -> CoA + H+ + N8-Acetylspermidine in the cytosol. Spermidine acetyltransferase (N8) (EC 2.3.1.57), encoded by BC5073.
- H2O + L-Arginine -> NH3 + Citrulline in the cytosol. L-Arginine iminohydrolase (EC 3.5.3.6), encoded by BC0406.
- O2 + D-Proline -> H2O2 + H+ + 1-Pyrroline-2-carboxylate in the cytosol. D-Proline:oxygen oxidoreductase (deaminating) (EC 1.4.3.3), encoded by BC2836.
- 2-Oxoglutarate + N-Acetylornithine <-> L-Glutamate + 2-Acetamido-5-oxopentanoate in the cytosol. N2-Acetyl-L-ornithine:2-oxoglutarate aminotransferase (EC 2.6.1.11), encoded by BC4127.
- ATP + L-Glutamate <-> ADP + L-Glutamyl 5-phosphate in the cytosol. ATP:L-glutamate 5-phosphotransferase (EC 2.7.2.11), encoded by BC2975.
- Acetyl-CoA + L-Glutamate -> CoA + H+ + N-Acetyl-L-glutamate in the cytosol. Acetyl-CoA:L-glutamate N-acetyltransferase (EC 2.3.1.1), encoded by BC4129.
- L-Glutamate + N-Acetylornithine <-> Ornithine + N-Acetyl-L-glutamate in the cytosol. N2-Acetyl-L-ornithine:L-glutamate N-acetyltransferase (EC 2.3.1.35), encoded by BC4129.
- Ornithine -> NH3 + L-Proline in the cytosol. L-ornithine ammonia-lyase (cyclizing; L-proline-forming) (EC 4.3.1.12), encoded by BC0906.
- FAD + L-Proline <-> FADH2 + 1-Pyrroline-5-carboxylate in the cytosol. Proline dehydrogenase (EC 1.5.99.8), encoded by BC5006.
- NADP + L-Proline <-> NADPH + 2 H+ + 1-Pyrroline-5-carboxylate in the cytosol. L-Proline:NADP+ 5-oxidoreductase (EC 1.5.1.2), encoded by (BC3109 and BC4134 and BC2977 and BC0218) or BC4325.
- NAD + L-Proline <-> NADH + 2 H+ + 1-Pyrroline-5-carboxylate in the cytosol. L-Proline:NAD+ 5-oxidoreductase (EC 1.5.1.2), encoded by BC3109 and BC2977 and BC0218 and BC4134.
- O2 + 2-Oxoglutarate + L-Proline -> CO2 + Succinate + trans-4-Hydroxy-L-proline in the cytosol. L-Proline,2-oxoglutarate:oxygen oxidoreductase (4-hydroxylating) (EC 1.14.11.2, 1.14.11.57), encoded by BC4233.
- trans-4-Hydroxy-L-proline <-> cis-4-Hydroxy-D-proline in the cytosol. trans-4-Hydroxy-L-proline 2-epimerase (EC 5.1.1.8), encoded by BC2835.
- O2 + cis-4-Hydroxy-D-proline -> H2O2 + H+ + 1-Pyrroline-4-hydroxy-2-carboxylate in the cytosol. cis-4-Hydroxy-D-proline:oxygen oxidoreductase (deaminating) (EC 1.4.3.3), encoded by BC2836.
- FAD + trans-4-Hydroxy-L-proline <-> FADH2 + 3-Hydroxy-L-1-pyrroline-5-carboxylate in the cytosol. trans-4-Hydroxy-L-proline:(acceptor) oxidoreductase (EC 1.5.-.-), encoded by BC5006.
- H2O + N-Acetylornithine <-> Acetate + Ornithine in the cytosol. N2-Acetyl-L-ornithine amidohydrolase (EC 3.5.1.14, 3.5.1.16), encoded by BC0476 and BC2248.
- 2-Oxoglutarate + Ornithine <-> L-Glutamate + L-Glutamate5-semialdehyde in the cytosol. L-Ornithine:2-oxo-acid aminotransferase (EC 2.6.1.13), encoded by BC1149.
- H2O + NAD + L-Glutamate5-semialdehyde <-> NADH + L-Glutamate + 2 H+ in the cytosol. L-Glutamate 5-semialdehyde:NAD+ oxidoreductase (EC 1.2.1.88, 1.5.1.12), encoded by BC0344.
- L-Glutamate5-semialdehyde -> H2O + H+ + 1-Pyrroline-5-carboxylate in the cytosol. L-glutamate 5-semialdehyde dehydratase (spontaneous), no gene assigned.
- Ornithine + Carbamoylphosphate -> Phosphate + H+ + Citrulline in the cytosol. Carbamoyl-phosphate:L-ornithine carbamoyltransferase (EC 2.1.3.3), encoded by BC0407 and BC4126.
- Ornithine + H+ -> CO2 + Putrescine in the cytosol. L-ornithine carboxy-lyase (putrescine-forming) (EC 4.1.1.17), no gene assigned.
- ATP + N-Acetyl-L-glutamate <-> ADP + n-acetylglutamyl-phosphate in the cytosol. ATP:N-acetyl-L-glutamate 5-phosphotransferase (EC 2.7.2.8), encoded by BC4128.
- H2O + 4-Guanidinobutanamide -> NH3 + 4-Guanidinobutanoate in the cytosol. 4-Guanidinobutanamide amidohydrolase (EC 3.5.1.4), encoded by BC4034.
- L-Arginine + H+ -> CO2 + Agmatine in the cytosol. L-arginine carboxy-lyase (agmatine-forming) (EC 4.1.1.19), encoded by BC3962.
- H2O + Agmatine -> Urea + Putrescine in the cytosol. Agmatine amidinohydrolase (EC 3.5.3.11), encoded by BC5370.
- H2O + Agmatine -> NH3 + N-Carbamoylputrescine in the cytosol. Agmatine iminohydrolase (EC 3.5.3.12), encoded by BC3485.
- H2O + L-Arginine -> Ornithine + Urea in the cytosol. L-Arginine amidinohydrolase (EC 3.5.3.1), encoded by BC0185.
- H2O + NADP + 4-Aminobutanal -> NADPH + 2 H+ + GABA in the cytosol. 4-Aminobutyraldehyde:NAD+ oxidoreductase (EC 1.2.1.3), encoded by BC3555 and BC1285.
- H2O + NAD + 4-Aminobutanal -> NADH + 2 H+ + GABA in the cytosol. 4-aminobutanal:NAD+ 1-oxidoreductase (EC 1.2.1.-, 1.2.1.19, 1.2.1.3), encoded by BC3555 and BC1285.
- H2O + 3 H+ + Allophanate -> 2 CO2 + 2 NH3 in the cytosol. Urea-1-carboxylate amidohydrolase (EC 3.5.1.54), encoded by BC3067 and BC3068.
- NADPH + O2 + L-Arginine + H+ -> H2O + NADP + N-(omega)-Hydroxyarginine in the cytosol. L-Arginine,NADPH:oxygen oxidoreductase (N-(omega)-hydroxyarginine-forming) (EC 1.14.13.39), encoded by BC5444.

Subsystem: Arginine and proline metabolism